GCA_000010425.1 (dienerlab/2026_strain_course): CDP-6-deoxy-D-gulose biosynthesis
Organism: an organism or community that the file does not name
5 reactions and 1 gene.

1. alpha-D-Glucose 1-phosphate 1,6-phosphomutase (rxn00704_c0), EC 5.4.2.2
   Glucose-1-phosphate ⇌ D-glucose-6-phosphate  (cytosol)
   Genes: AP009256_1_376

2. D-Ribose 1,5-phosphomutase (rxn00778_c0), EC 5.4.2.2
   Ribose 1-phosphate ⇌ ribose-5-phosphate  (cytosol)
   Genes: AP009256_1_376

3. alpha-D-Hexose 1-phosphate 1,6-phosphomutase (rxn02379_c0), EC 5.4.2.2
   alpha-D-Hexose 1-phosphate ⇌ alpha-D-Hexose 6-phosphate  (cytosol)
   Genes: AP009256_1_376

4. alpha-D-glucose 1,6-phosphomutase (rxn12204_c0), EC 5.4.2.2
   Glucose-1-phosphate ⇌ beta-D-Glucose 6-phosphate  (cytosol)
   Genes: AP009256_1_376

5. D-Ribose 1,5-phosphomutase (rxn15115_c0), EC 5.4.2.2
   Ribose 1-phosphate ⇌ alpha-D-Ribose 5-phosphate  (cytosol)
   Genes: AP009256_1_376